De Novo Triacylglycerol Biosynthesis TG(22:0/22:5(7Z,10Z,13Z,16Z,19Z)/20:1(11Z)) (PW155237)

Organism: Bos taurus
Category: Metabolic
Propagated by homology from PW020909

Summary
A triglyceride (TG, triacylglycerol, TAG, or triacylglyceride) is an ester derived from glycerol and three fatty acids. Triglycerides are the main constituents of body fat in humans and other animals, as well as vegetable fat. They are also present in the blood to enable the bidirectional transference of adipose fat and blood glucose from the liver, and are a major component of human skin oils. (Wikipedia) De novo biosynthesis of triglycerides is also known as the phosphatidic acid pathway, and it is mainly associated with the liver and adipose tissue. All membrane-localized enzymes are coloured dark green in the image. First, dihydroxyacetone phosphate (or glycerone phosphate) from glycolysis is used by the cytosolic enzyme glycerol-3-phosphate dehydrogenase [NAD(+)] to synthesize sn-glycerol 3-phosphate. Second, the mitochondrial outer membrane enzyme glycerol-3-phosphate acyltransferase esterifies an acyl-group to the sn-1 position of sn-glycerol 3-phosphate to form 1-acyl-sn-glycerol 3-phosphate (lysophosphatidic acid or LPA). The next three steps are localized to the endoplasmic reticulum membrane. The enzyme 1-acyl-sn-glycerol-3-phosphate acyltransferase converts LPA into phosphatidic acid (1,2-diacyl-sn-glycerol 3-phosphate) by esterifying an acyl-group to the sn-2 position of the glycerol backbone. Next, magnesium-dependent phosphatidate phosphatase catalyzes the conversion of phosphatidic acid into diacylglycerol. Last, the enzyme diacylglycerol O-acyltransferase synthesizes triacylglycerol from diacylglycerol and a fatty acyl-CoA.

Proteins
Glycerol-3-phosphate dehydrogenase [NAD(+)], cytoplasmic (GPD1, Q5EA88)

Metabolites
Clupanodonoyl-CoA; Coenzyme A; DG(22:0/22:5(7Z,10Z,13Z,16Z,19Z)/0:0); Dihydroxyacetone phosphate; Docosanoyl-CoA; Glycerol 3-phosphate; Gondoyl-CoA; Hydrogen Ion; LysoPA(22:0/0:0); NAD; NADH; PA(22:0/22:5(7Z,10Z,13Z,16Z,19Z)); Phosphate; TG(22:0/22:5(7Z,10Z,13Z,16Z,19Z)/20:1(11Z)); Water

Reactions among these elements
1. Dihydroxyacetone phosphate + NADH => Glycerol 3-phosphate + NAD; catalysed by Glycerol-3-phosphate dehydrogenase [NAD(+)], cytoplasmic (GPD1)
2. Docosanoyl-CoA + Glycerol 3-phosphate => Coenzyme A + LysoPA(22:0/0:0); catalysed by Glycerol-3-phosphate acyltransferase (GNPAT)
3. LysoPA(22:0/0:0) + Clupanodonoyl-CoA => Coenzyme A + PA(22:0/22:5(7Z,10Z,13Z,16Z,19Z)); catalysed by 1-Acyl-sn-glycerol-3-phosphate acyltransferase (AGPAT1)
4. PA(22:0/22:5(7Z,10Z,13Z,16Z,19Z)) + Water => DG(22:0/22:5(7Z,10Z,13Z,16Z,19Z)/0:0) + Phosphate; catalysed by Phosphatidate phosphatase
5. DG(22:0/22:5(7Z,10Z,13Z,16Z,19Z)/0:0) + Gondoyl-CoA => TG(22:0/22:5(7Z,10Z,13Z,16Z,19Z)/20:1(11Z)) + Coenzyme A; catalysed by Diacylglycerol O-acyltransferase